PlantCoreMetabolism v1.3.0 (NAMlab/PlantEd): purinedegradationIII(anaerobic)
Organism: an organism or community that the file does not name
6 reactions.

- NAD + FORMATE → CARBON-DIOXIDE + NADH in the mitochondrion. 1.2.1.2-RXN:NIL, no gene assigned.
- 5-10-METHENYL-THF + H2O → H+ + 10-FORMYL-THF in the cytoplasm. METHENYLTHFCYCLOHYDRO-RXN:Methenyltetrahydrofolate cyclohydrolase (EC 3.5.4.9), no gene assigned.
- FORMATE + NAD → CARBON-DIOXIDE + NADH in the mitochondrion. 1.2.1.2-RXN:NIL, no gene assigned.
- 5-10-METHENYL-THF + H2O → H+ + 10-FORMYL-THF in the cytoplasm. METHENYLTHFCYCLOHYDRO-RXN:Methenyltetrahydrofolate cyclohydrolase (EC 3.5.4.9), no gene assigned.
- FORMATE + NAD → CARBON-DIOXIDE + NADH in the mitochondrion. 1.2.1.2-RXN:NIL, no gene assigned.
- 5-10-METHENYL-THF + H2O → H+ + 10-FORMYL-THF in the cytoplasm. METHENYLTHFCYCLOHYDRO-RXN:Methenyltetrahydrofolate cyclohydrolase (EC 3.5.4.9), no gene assigned.